# Cardiolipin Biosynthesis CL(22:5(4Z,7Z,10Z,13Z,16Z)/14:0/18:2(9Z,12Z)/16:0) (SMP0673281)

Organism: Rattus norvegicus
Category: Metabolite Pathway / Metabolic
Propagated by homology from SMP0229615

## Summary
Cardiolipin (CL) is an important component of the inner mitochondrial membrane where it constitutes about 20% of the total lipid composition. It is essential for the optimal function of numerous enzymes that are involved in mitochondrial energy metabolism (Wikipedia). Cardiolipin biosynthesis occurs mainly in the mitochondria, but there also exists an alternative synthesis route for CDP-diacylglycerol that takes place in the endoplasmic reticulum. This second route may supplement this pathway. All membrane-localized enzymes are coloured dark green in the image. First, dihydroxyacetone phosphate (or glycerone phosphate) from glycolysis is used by the cytosolic enzyme glycerol-3-phosphate dehydrogenase [NAD(+)] to synthesize sn-glycerol 3-phosphate. Second, the mitochondrial outer membrane enzyme glycerol-3-phosphate acyltransferase esterifies an acyl-group to the sn-1 position of sn-glycerol 3-phosphate to form 1-acyl-sn-glycerol 3-phosphate (lysophosphatidic acid or LPA). Third, the enzyme 1-acyl-sn-glycerol-3-phosphate acyltransferase converts LPA into phosphatidic acid (PA or 1,2-diacyl-sn-glycerol 3-phosphate) by esterifying an acyl-group to the sn-2 position of the glycerol backbone. PA is then transferred to the inner mitochondrial membrane to continue cardiolipin synthesis. Fourth, magnesium-dependent phosphatidate cytidylyltransferase catalyzes the conversion of PA into CDP-diacylglycerol. Fifth, CDP-diacylglycerol--glycerol-3-phosphate 3-phosphatidyltransferase synthesizes phosphatidylglycerophosphate (PGP). Sixth, phosphatidylglycerophosphatase and protein-tyrosine phosphatase dephosphorylates PGP to form phosphatidylglycerol (PG). Last, cardiolipin synthase catalyzes the synthesis of cardiolipin by transferring a phosphatidyl group from a second CDP-diacylglycerol to PG. It requires a divalent metal cation cofactor.

## References
PMID 15057822, PMID 22673903, PMID 15489334, PMID 15632090